A KEGG organism pathway
Organism: Carboxydocella thermautotrophica (Prokaryotes > Bacteria > Clostridia > Carboxydocella)
The steps and any description are KEGG's general ones. This genome's genes are matched to them by orthology.
Only part of this genome's gene assignments is listed here. (part 1 of 2)

Reaction sequence 1
Step 1: Pyruvate <=> (S)-2-Acetolactate. (S)-2-Acetolactate + CO2 <=> 2 Pyruvate (R00226, EC 2.2.1.6). Catalysed by acetolactate synthase I/III small subunit: CFE_0721.
Step 2: (S)-2-Acetolactate <=> 3-Hydroxy-3-methyl-2-oxobutanoic acid (R05071, EC 1.1.1.86). Catalysed by ketol-acid reductoisomerase: CFE_0722.
Step 3: 3-Hydroxy-3-methyl-2-oxobutanoic acid <=> (R)-2,3-Dihydroxy-3-methylbutanoate. (R)-2,3-Dihydroxy-3-methylbutanoate + NADP+ <=> 3-Hydroxy-3-methyl-2-oxobutanoic acid + NADPH + H+ (R04440, EC 1.1.1.86). Catalysed by ketol-acid reductoisomerase: CFE_0722.
- Alternative to steps 2-3: (S)-2-Acetolactate => (R)-2,3-Dihydroxy-3-methylbutanoate. (R)-2,3-Dihydroxy-3-methylbutanoate + NADP+ <=> (S)-2-Acetolactate + NADPH + H+ (R04439, EC 1.1.1.86). Catalysed by ketol-acid reductoisomerase: CFE_0722.
Step 4: (R)-2,3-Dihydroxy-3-methylbutanoate <=> 3-Methyl-2-oxobutanoic acid. (R)-2,3-Dihydroxy-3-methylbutanoate <=> 3-Methyl-2-oxobutanoic acid + H2O (R04441, EC 4.2.1.9). Catalysed by dihydroxy-acid dehydratase: CFE_0719.
Step 5: 3-Methyl-2-oxobutanoic acid <=> L-Valine. L-Valine + 2-Oxoglutarate <=> 3-Methyl-2-oxobutanoic acid + L-Glutamate (R01214, EC 2.6.1.42). Catalysed by branched-chain amino acid aminotransferase: CFE_0718.
Step 6: New starting compound: 2-Oxobutanoate <=> (S)-2-Aceto-2-hydroxybutanoate. Pyruvate + 2-Oxobutanoate <=> (S)-2-Aceto-2-hydroxybutanoate + CO2 (R08648, EC 2.2.1.6). Catalysed by acetolactate synthase I/III small subunit: CFE_0721.
Step 7: (S)-2-Aceto-2-hydroxybutanoate <=> (R)-3-Hydroxy-3-methyl-2-oxopentanoate (R05069, EC 1.1.1.86). Catalysed by ketol-acid reductoisomerase: CFE_0722.
Step 8: (R)-3-Hydroxy-3-methyl-2-oxopentanoate <=> (R)-2,3-Dihydroxy-3-methylpentanoate. (R)-2,3-Dihydroxy-3-methylpentanoate + NADP+ <=> (R)-3-Hydroxy-3-methyl-2-oxopentanoate + NADPH + H+ (R05068, EC 1.1.1.86). Catalysed by ketol-acid reductoisomerase: CFE_0722.
Step 9: (R)-2,3-Dihydroxy-3-methylpentanoate <=> (S)-3-Methyl-2-oxopentanoic acid. (R)-2,3-Dihydroxy-3-methylpentanoate <=> (S)-3-Methyl-2-oxopentanoic acid + H2O (R05070, EC 4.2.1.9). Catalysed by dihydroxy-acid dehydratase: CFE_0719.
Step 10: (S)-3-Methyl-2-oxopentanoic acid <=> L-Isoleucine. L-Isoleucine + 2-Oxoglutarate <=> (S)-3-Methyl-2-oxopentanoic acid + L-Glutamate (R02199, EC 2.6.1.42). Catalysed by branched-chain amino acid aminotransferase: CFE_0718.

Reaction sequence 2
Step 1: 5-Phospho-alpha-D-ribose 1-diphosphate <=> 1-(5-Phospho-D-ribosyl)-ATP. 1-(5-Phospho-D-ribosyl)-ATP + Diphosphate <=> ATP + 5-Phospho-alpha-D-ribose 1-diphosphate (R01071, EC 2.4.2.17). Catalysed by ATP phosphoribosyltransferase: CFE_0185; ATP phosphoribosyltransferase regulatory subunit: CFE_0180.
Step 2: 1-(5-Phospho-D-ribosyl)-ATP <=> Phosphoribosyl-AMP. 1-(5-Phospho-D-ribosyl)-ATP + H2O <=> Phosphoribosyl-AMP + Diphosphate (R04035, EC 3.6.1.31). Catalysed by phosphoribosyl-AMP cyclohydrolase / phosphoribosyl-ATP pyrophosphohydrolase: CFE_0192.
Step 3: Phosphoribosyl-AMP <=> 5-(5-Phospho-D-ribosylaminoformimino)-1-(5-phosphoribosyl)-imidazole-4-carboxamide. Phosphoribosyl-AMP + H2O <=> 5-(5-Phospho-D-ribosylaminoformimino)-1-(5-phosphoribosyl)-imidazole-4-carboxamide (R04037, EC 3.5.4.19). Catalysed by phosphoribosyl-AMP cyclohydrolase / phosphoribosyl-ATP pyrophosphohydrolase: CFE_0192.
Step 4: 5-(5-Phospho-D-ribosylaminoformimino)-1-(5-phosphoribosyl)-imidazole-4-carboxamide <=> N-(5'-Phospho-D-1'-ribulosylformimino)-5-amino-1-(5''-phospho-D-ribosyl)-4-imidazolecarboxamide (R04640, EC 5.3.1.16). Catalysed by phosphoribosylformimino-5-aminoimidazole carboxamide ribotide isomerase: CFE_0190.
Step 5: N-(5'-Phospho-D-1'-ribulosylformimino)-5-amino-1-(5''-phospho-D-ribosyl)-4-imidazolecarboxamide <=> D-erythro-1-(Imidazol-4-yl)glycerol 3-phosphate. N-(5'-Phospho-D-1'-ribulosylformimino)-5-amino-1-(5''-phospho-D-ribosyl)-4-imidazolecarboxamide + L-Glutamine <=> D-erythro-1-(Imidazol-4-yl)glycerol 3-phosphate + 1-(5'-Phosphoribosyl)-5-amino-4-imidazolecarboxamide + L-Glutamate (R04558, EC 4.3.2.10). Catalysed by imidazole glycerol-phosphate synthase subunit HisF: CFE_0191; imidazole glycerol-phosphate synthase subunit HisH: CFE_0189.
Step 6: D-erythro-1-(Imidazol-4-yl)glycerol 3-phosphate <=> 3-(Imidazol-4-yl)-2-oxopropyl phosphate. D-erythro-1-(Imidazol-4-yl)glycerol 3-phosphate <=> 3-(Imidazol-4-yl)-2-oxopropyl phosphate + H2O (R03457, EC 4.2.1.19). Catalysed by imidazoleglycerol-phosphate dehydratase: CFE_0188.
Step 7: 3-(Imidazol-4-yl)-2-oxopropyl phosphate <=> L-Histidinol phosphate. L-Histidinol phosphate + 2-Oxoglutarate <=> 3-(Imidazol-4-yl)-2-oxopropyl phosphate + L-Glutamate (R03243, EC 2.6.1.9). Catalysed by histidinol-phosphate aminotransferase: CFE_1207.
Step 8: L-Histidinol phosphate <=> L-Histidinol. L-Histidinol phosphate + H2O <=> L-Histidinol + Orthophosphate (R03013, EC 3.1.3.15). Catalysed by histidinol-phosphatase (PHP family): CFE_1876.
Step 9: L-Histidinol <=> L-Histidinal. L-Histidinol + NAD+ <=> L-Histidinal + NADH + H+ (R03012, EC 1.1.1.23). Catalysed by histidinol dehydrogenase: CFE_0186.
Step 10: L-Histidinal <=> L-Histidine. L-Histidinal + H2O + NAD+ <=> L-Histidine + NADH + H+ (R01163, EC 1.1.1.23). Catalysed by histidinol dehydrogenase: CFE_0186.

Reaction sequence 3
Step 1: D-Glyceraldehyde 3-phosphate + Pyruvate <=> 1-Deoxy-D-xylulose 5-phosphate. Pyruvate + D-Glyceraldehyde 3-phosphate <=> 1-Deoxy-D-xylulose 5-phosphate + CO2 (R05636, EC 2.2.1.7). Catalysed by 1-deoxy-D-xylulose-5-phosphate synthase: CFE_0958.
Step 2: 1-Deoxy-D-xylulose 5-phosphate <=> 2-C-Methyl-D-erythritol 4-phosphate. 2-C-Methyl-D-erythritol 4-phosphate + NADP+ <=> 1-Deoxy-D-xylulose 5-phosphate + NADPH + H+ (R05688, EC 1.1.1.267). Catalysed by 1-deoxy-D-xylulose-5-phosphate reductoisomerase: CFE_1553.
Step 3: 2-C-Methyl-D-erythritol 4-phosphate <=> 4-(Cytidine 5'-diphospho)-2-C-methyl-D-erythritol. 2-C-Methyl-D-erythritol 4-phosphate + CTP <=> 4-(Cytidine 5'-diphospho)-2-C-methyl-D-erythritol + Diphosphate (R05633, EC 2.7.7.60). Catalysed by 2-C-methyl-D-erythritol 4-phosphate cytidylyltransferase: CFE_2696.
Step 4: 4-(Cytidine 5'-diphospho)-2-C-methyl-D-erythritol <=> 2-Phospho-4-(cytidine 5'-diphospho)-2-C-methyl-D-erythritol. 4-(Cytidine 5'-diphospho)-2-C-methyl-D-erythritol + ATP <=> 2-Phospho-4-(cytidine 5'-diphospho)-2-C-methyl-D-erythritol + ADP (R05634, EC 2.7.1.148). Catalysed by 4-diphosphocytidyl-2-C-methyl-D-erythritol kinase: CFE_0044.
Step 5: 2-Phospho-4-(cytidine 5'-diphospho)-2-C-methyl-D-erythritol <=> 2-C-Methyl-D-erythritol 2,4-cyclodiphosphate. 2-Phospho-4-(cytidine 5'-diphospho)-2-C-methyl-D-erythritol <=> 2-C-Methyl-D-erythritol 2,4-cyclodiphosphate + CMP (R05637, EC 4.6.1.12). Catalysed by 2-C-methyl-D-erythritol 2,4-cyclodiphosphate synthase: CFE_2695.
Step 6: 2-C-Methyl-D-erythritol 2,4-cyclodiphosphate <=> 1-Hydroxy-2-methyl-2-butenyl 4-diphosphate. 2-C-Methyl-D-erythritol 2,4-cyclodiphosphate + 2 Reduced ferredoxin <=> 1-Hydroxy-2-methyl-2-butenyl 4-diphosphate + H2O + 2 Oxidized ferredoxin (R08689, EC 1.17.7.1). Catalysed by (E)-4-hydroxy-3-methylbut-2-enyl-diphosphate synthase: CFE_1551. Alternatively: 1-Hydroxy-2-methyl-2-butenyl 4-diphosphate + H2O + Oxidized flavodoxin <=> 2-C-Methyl-D-erythritol 2,4-cyclodiphosphate + Reduced flavodoxin (R10859, EC 1.17.7.3). Catalysed by (E)-4-hydroxy-3-methylbut-2-enyl-diphosphate synthase: CFE_1551.
Step 7: 1-Hydroxy-2-methyl-2-butenyl 4-diphosphate <=> Isopentenyl diphosphate. 1-Hydroxy-2-methyl-2-butenyl 4-diphosphate + 2 Reduced ferredoxin + 2 H+ <=> Isopentenyl diphosphate + 2 Oxidized ferredoxin + H2O (R05884, EC 1.17.7.4). Catalysed by 4-hydroxy-3-methylbut-2-en-1-yl diphosphate reductase: CFE_1215.
Step 8: Isopentenyl diphosphate <=> Dimethylallyl diphosphate (R01123, EC 5.3.3.2). Catalysed by isopentenyl-diphosphate Delta-isomerase: CFE_1223.

Reaction sequence 4
Step 1: L-Aspartate <=> 4-Phospho-L-aspartate. ATP + L-Aspartate <=> ADP + 4-Phospho-L-aspartate (R00480, EC 2.7.2.4). Catalysed by aspartate kinase: CFE_1240.
Step 2: 4-Phospho-L-aspartate <=> L-Aspartate 4-semialdehyde. L-Aspartate 4-semialdehyde + Orthophosphate + NADP+ <=> 4-Phospho-L-aspartate + NADPH + H+ (R02291, EC 1.2.1.11). Catalysed by aspartate-semialdehyde dehydrogenase: CFE_1526.
Step 3: L-Aspartate 4-semialdehyde <=> (2S,4S)-4-Hydroxy-2,3,4,5-tetrahydrodipicolinate. L-Aspartate 4-semialdehyde + Pyruvate <=> (2S,4S)-4-Hydroxy-2,3,4,5-tetrahydrodipicolinate + H2O (R10147, EC 4.3.3.7). Catalysed by 4-hydroxy-tetrahydrodipicolinate synthase: CFE_1524.
Step 4: (2S,4S)-4-Hydroxy-2,3,4,5-tetrahydrodipicolinate <=> 2,3,4,5-Tetrahydrodipicolinate. 2,3,4,5-Tetrahydrodipicolinate + NAD+ + H2O <=> (2S,4S)-4-Hydroxy-2,3,4,5-tetrahydrodipicolinate + NADH + H+ (R04198, EC 1.17.1.8). Catalysed by 4-hydroxy-tetrahydrodipicolinate reductase: CFE_1529. Alternatively: 2,3,4,5-Tetrahydrodipicolinate + NADP+ + H2O <=> (2S,4S)-4-Hydroxy-2,3,4,5-tetrahydrodipicolinate + NADPH + H+ (R04199, EC 1.17.1.8). Catalysed by 4-hydroxy-tetrahydrodipicolinate reductase: CFE_1529.
Step 5: 2,3,4,5-Tetrahydrodipicolinate <=> LL-2,6-Diaminoheptanedioate. LL-2,6-Diaminoheptanedioate + 2-Oxoglutarate <=> 2,3,4,5-Tetrahydrodipicolinate + L-Glutamate + H2O (R07613, EC 2.6.1.83). Catalysed by LL-diaminopimelate aminotransferase: CFE_1107.
Step 6: LL-2,6-Diaminoheptanedioate <=> meso-2,6-Diaminoheptanedioate (R02735, EC 5.1.1.7). Catalysed by diaminopimelate epimerase: CFE_1106.
Step 7: meso-2,6-Diaminoheptanedioate <=> L-Lysine. meso-2,6-Diaminoheptanedioate <=> L-Lysine + CO2 (R00451, EC 4.1.1.20). Catalysed by diaminopimelate decarboxylase: CFE_1159.

Reaction sequence 5
Step 1: L-Glutamyl-tRNA(Glu) <=> (S)-4-Amino-5-oxopentanoate. L-Glutamyl-tRNA(Glu) + NADPH + H+ <=> (S)-4-Amino-5-oxopentanoate + tRNA(Glu) + NADP+ (R04109, EC 1.2.1.70). Catalysed by glutamyl-tRNA reductase: CFE_1689.
Step 2: (S)-4-Amino-5-oxopentanoate <=> 5-Aminolevulinate. 5-Aminolevulinate <=> (S)-4-Amino-5-oxopentanoate (R02272, EC 5.4.3.8). Catalysed by glutamate-1-semialdehyde 2,1-aminomutase: CFE_1684.
Step 3: 5-Aminolevulinate <=> Porphobilinogen. 2 5-Aminolevulinate <=> Porphobilinogen + 2 H2O (R00036, EC 4.2.1.24). Catalysed by porphobilinogen synthase: CFE_1686.
Step 4: Porphobilinogen <=> Hydroxymethylbilane. 4 Porphobilinogen + H2O <=> Hydroxymethylbilane + 4 Ammonia (R00084, EC 2.5.1.61). Catalysed by hydroxymethylbilane synthase: CFE_1688.
Step 5: Hydroxymethylbilane <=> Uroporphyrinogen III. Hydroxymethylbilane <=> Uroporphyrinogen III + H2O (R03165, EC 4.2.1.75). Catalysed by uroporphyrinogen III methyltransferase / synthase: CFE_1687.
Step 6: Uroporphyrinogen III <=> Precorrin 2. 2 S-Adenosyl-L-methionine + Uroporphyrinogen III <=> 2 S-Adenosyl-L-homocysteine + Precorrin 2 (R03194, EC 2.1.1.107). Catalysed by uroporphyrinogen III methyltransferase / synthase: CFE_1687.
Step 7: Precorrin 2 <=> Sirohydrochlorin. Precorrin 2 + NAD+ <=> Sirohydrochlorin + NADH + H+ (R03947, EC 1.3.1.76). Catalysed by precorrin-2 dehydrogenase: CFE_1690.
Step 8: Sirohydrochlorin <=> Siroheme. Siroheme + 2 H+ <=> Fe2+ + Sirohydrochlorin (R02864, EC 4.99.1.4). Catalysed by sirohydrochlorin ferrochelatase: CFE_1399.

Reaction sequence 6 (genes listed for only part of it)
Step 1: Phosphoenolpyruvate + D-Erythrose 4-phosphate <=> 2-Dehydro-3-deoxy-D-arabino-heptonate 7-phosphate. Reaction R01826.
Step 2: 2-Dehydro-3-deoxy-D-arabino-heptonate 7-phosphate <=> 3-Dehydroquinate. 2-Dehydro-3-deoxy-D-arabino-heptonate 7-phosphate <=> 3-Dehydroquinate + Orthophosphate (R03083, EC 4.2.3.4). Catalysed by 3-dehydroquinate synthase: CFE_0226.
Step 3: 3-Dehydroquinate <=> 3-Dehydroshikimate. 3-Dehydroquinate <=> 3-Dehydroshikimate + H2O (R03084, EC 4.2.1.10). Catalysed by 3-dehydroquinate dehydratase II: CFE_0930.
Step 4: 3-Dehydroshikimate <=> Shikimate. Shikimate + NADP+ <=> 3-Dehydroshikimate + NADPH + H+ (R02413, EC 1.1.1.25). Catalysed by shikimate dehydrogenase: CFE_0210.
Step 5: Shikimate <=> Shikimate 3-phosphate. ATP + Shikimate <=> ADP + Shikimate 3-phosphate (R02412, EC 2.7.1.71). Catalysed by shikimate kinase: CFE_0225.
Step 6: Shikimate 3-phosphate <=> 5-O-(1-Carboxyvinyl)-3-phosphoshikimate. Phosphoenolpyruvate + Shikimate 3-phosphate <=> Orthophosphate + 5-O-(1-Carboxyvinyl)-3-phosphoshikimate (R03460, EC 2.5.1.19). Catalysed by 3-phosphoshikimate 1-carboxyvinyltransferase: CFE_1210.
Step 7: 5-O-(1-Carboxyvinyl)-3-phosphoshikimate <=> Chorismate. 5-O-(1-Carboxyvinyl)-3-phosphoshikimate <=> Chorismate + Orthophosphate (R01714, EC 4.2.3.5). Catalysed by chorismate synthase: CFE_0224.

Reaction sequence 7
Step 1: Chorismate <=> Anthranilate. Chorismate + Ammonia <=> Anthranilate + Pyruvate + H2O (R00985, EC 4.1.3.27). Catalysed by anthranilate synthase component I: CFE_1198; anthranilate synthase component II: CFE_1199. Alternatively: Chorismate + L-Glutamine <=> Anthranilate + Pyruvate + L-Glutamate (R00986, EC 4.1.3.27). Catalysed by anthranilate synthase component I: CFE_1198; anthranilate synthase component II: CFE_1199.
Step 2: Anthranilate <=> N-(5-Phospho-D-ribosyl)anthranilate. N-(5-Phospho-D-ribosyl)anthranilate + Diphosphate <=> Anthranilate + 5-Phospho-alpha-D-ribose 1-diphosphate (R01073, EC 2.4.2.18). Catalysed by anthranilate phosphoribosyltransferase: CFE_1200.
Step 3: N-(5-Phospho-D-ribosyl)anthranilate <=> 1-(2-Carboxyphenylamino)-1-deoxy-D-ribulose 5-phosphate (R03509, EC 5.3.1.24). Catalysed by phosphoribosylanthranilate isomerase: CFE_1203.
Step 4: 1-(2-Carboxyphenylamino)-1-deoxy-D-ribulose 5-phosphate <=> Indoleglycerol phosphate. 1-(2-Carboxyphenylamino)-1-deoxy-D-ribulose 5-phosphate <=> Indoleglycerol phosphate + CO2 + H2O (R03508, EC 4.1.1.48). Catalysed by indole-3-glycerol phosphate synthase: CFE_1201.
Step 5: Indoleglycerol phosphate <=> L-Tryptophan. L-Serine + Indoleglycerol phosphate <=> L-Tryptophan + D-Glyceraldehyde 3-phosphate + H2O (R02722, EC 4.2.1.20). Catalysed by tryptophan synthase alpha chain: CFE_1205; tryptophan synthase beta chain: CFE_1204; tryptophan synthase beta chain: CFE_1158.

Reaction sequence 8
Step 1: L-Aspartate <=> 4-Phospho-L-aspartate. Reaction R00480 (CFE_1240), as in step 1 of reaction sequence 4.
Step 2: 4-Phospho-L-aspartate <=> L-Aspartate 4-semialdehyde. Reaction R02291 (CFE_1526), as in step 2 of reaction sequence 4.
Step 3: L-Aspartate 4-semialdehyde <=> L-Homoserine. L-Homoserine + NAD+ <=> L-Aspartate 4-semialdehyde + NADH + H+ (R01773, EC 1.1.1.3). Catalysed by homoserine dehydrogenase: CFE_1238. Alternatively: L-Homoserine + NADP+ <=> L-Aspartate 4-semialdehyde + NADPH + H+ (R01775, EC 1.1.1.3). Catalysed by homoserine dehydrogenase: CFE_1238.
Step 4: L-Homoserine <=> O-Phospho-L-homoserine. ATP + L-Homoserine <=> ADP + O-Phospho-L-homoserine (R01771, EC 2.7.1.39). Catalysed by homoserine kinase: CFE_1239.
Step 5: O-Phospho-L-homoserine <=> L-Threonine. O-Phospho-L-homoserine + H2O <=> L-Threonine + Orthophosphate (R01466, EC 4.2.3.1). Catalysed by threonine synthase: CFE_2601.

Reaction sequence 9
Step 1: Dimethylallyl diphosphate + Isopentenyl diphosphate <=> Geranyl diphosphate. Dimethylallyl diphosphate + Isopentenyl diphosphate <=> Diphosphate + Geranyl diphosphate (R01658, EC 2.5.1.1). Catalysed by geranylgeranyl diphosphate synthase, type II: CFE_0956.
Step 2: Geranyl diphosphate + Isopentenyl diphosphate <=> trans,trans-Farnesyl diphosphate. Geranyl diphosphate + Isopentenyl diphosphate <=> Diphosphate + trans,trans-Farnesyl diphosphate (R02003, EC 2.5.1.10). Catalysed by geranylgeranyl diphosphate synthase, type II: CFE_0956.
Step 3: trans,trans-Farnesyl diphosphate + Isopentenyl diphosphate <=> Geranylgeranyl diphosphate. trans,trans-Farnesyl diphosphate + Isopentenyl diphosphate <=> Diphosphate + Geranylgeranyl diphosphate (R02061, EC 2.5.1.29). Catalysed by geranylgeranyl diphosphate synthase, type II: CFE_0956.

Reaction sequence 10 (genes listed for only part of it)
Step 1: 3-Methyl-2-oxobutanoic acid + Acetyl-CoA <=> alpha-Isopropylmalate. Reaction R01213.
Step 2: alpha-Isopropylmalate <=> (2R,3S)-3-Isopropylmalate. alpha-Isopropylmalate <=> 2-Isopropylmaleate + H2O (R03968, EC 4.2.1.33). Catalysed by 3-isopropylmalate/(R)-2-methylmalate dehydratase large subunit: CFE_0725; 3-isopropylmalate/(R)-2-methylmalate dehydratase small subunit: CFE_0726. Then: (2R,3S)-3-Isopropylmalate <=> 2-Isopropylmaleate + H2O (R04001, EC 4.2.1.33). Catalysed by 3-isopropylmalate/(R)-2-methylmalate dehydratase large subunit: CFE_0725; 3-isopropylmalate/(R)-2-methylmalate dehydratase small subunit: CFE_0726.
Step 3: (2R,3S)-3-Isopropylmalate => 4-Methyl-2-oxopentanoate. (2R,3S)-3-Isopropylmalate + NAD+ <=> (2S)-2-Isopropyl-3-oxosuccinate + NADH + H+ (R04426, EC 1.1.1.85). Catalysed by 3-isopropylmalate dehydrogenase: CFE_0727. Then: 4-Methyl-2-oxopentanoate + CO2 <=> (2S)-2-Isopropyl-3-oxosuccinate (R01652). Non-enzymatic.

Reaction sequence 11
Step 1: L-Serine <=> O-Acetyl-L-serine. L-Serine + Acetyl-CoA <=> O-Acetyl-L-serine + CoA (R00586, EC 2.3.1.30). Catalysed by serine O-acetyltransferase: CFE_2693.
Step 2: O-Acetyl-L-serine + Hydrogen sulfide <=> L-Cysteine. O-Acetyl-L-serine + Hydrogen sulfide <=> L-Cysteine + Acetate (R00897, EC 2.5.1.47). Catalysed by cysteine synthase: CFE_1803.

Reaction sequence 12 (genes listed for only part of it)
Step 1: GTP <=> 2,5-Diamino-6-(5-phospho-D-ribosylamino)pyrimidin-4(3H)-one. GTP + 4 H2O <=> Formate + 2,5-Diamino-6-(5-phospho-D-ribosylamino)pyrimidin-4(3H)-one + 2 Orthophosphate (R00425, EC 3.5.4.25). Catalysed by 3,4-dihydroxy 2-butanone 4-phosphate synthase / GTP cyclohydrolase II: CFE_1135.
Step 2: 2,5-Diamino-6-(5-phospho-D-ribosylamino)pyrimidin-4(3H)-one <=> 5-Amino-6-(5'-phosphoribosylamino)uracil. 2,5-Diamino-6-(5-phospho-D-ribosylamino)pyrimidin-4(3H)-one + H2O <=> 5-Amino-6-(5'-phosphoribosylamino)uracil + Ammonia (R03459, EC 3.5.4.26). Catalysed by diaminohydroxyphosphoribosylaminopyrimidine deaminase / 5-amino-6-(5-phosphoribosylamino)uracil reductase: CFE_1133.
Step 3: 5-Amino-6-(5'-phosphoribosylamino)uracil <=> 5-Amino-6-(5'-phospho-D-ribitylamino)uracil. 5-Amino-6-(5'-phospho-D-ribitylamino)uracil + NADP+ <=> 5-Amino-6-(5'-phosphoribosylamino)uracil + NADPH + H+ (R03458, EC 1.1.1.193). Catalysed by diaminohydroxyphosphoribosylaminopyrimidine deaminase / 5-amino-6-(5-phosphoribosylamino)uracil reductase: CFE_1133.
Step 4: 5-Amino-6-(5'-phospho-D-ribitylamino)uracil <=> 5-Amino-6-(1-D-ribitylamino)uracil. Reaction R07280.
Step 5: New starting compound: D-Ribulose 5-phosphate <=> L-3,4-Dihydroxybutan-2-one 4-phosphate. D-Ribulose 5-phosphate <=> L-3,4-Dihydroxybutan-2-one 4-phosphate + Formate (R07281, EC 4.1.99.12). Catalysed by 3,4-dihydroxy 2-butanone 4-phosphate synthase / GTP cyclohydrolase II: CFE_1135.
Step 6: 5-Amino-6-(1-D-ribitylamino)uracil + L-3,4-Dihydroxybutan-2-one 4-phosphate <=> 6,7-Dimethyl-8-(D-ribityl)lumazine. 5-Amino-6-(1-D-ribitylamino)uracil + L-3,4-Dihydroxybutan-2-one 4-phosphate <=> 6,7-Dimethyl-8-(D-ribityl)lumazine + 2 H2O + Orthophosphate (R04457, EC 2.5.1.78). Catalysed by 6,7-dimethyl-8-ribityllumazine synthase: CFE_1136.
Step 7: 6,7-Dimethyl-8-(D-ribityl)lumazine <=> Riboflavin. 2 6,7-Dimethyl-8-(D-ribityl)lumazine <=> Riboflavin + 5-Amino-6-(1-D-ribitylamino)uracil (R00066, EC 2.5.1.9). Catalysed by riboflavin synthase: CFE_1134.
Step 8: Riboflavin <=> FMN. ATP + Riboflavin <=> ADP + FMN (R00549, EC 2.7.1.26). Catalysed by riboflavin kinase / FMN adenylyltransferase: CFE_1538.
Step 9: FMN <=> FAD. ATP + FMN <=> Diphosphate + FAD (R00161, EC 2.7.7.2). Catalysed by riboflavin kinase / FMN adenylyltransferase: CFE_1538.

Reaction sequence 13 (genes listed for only part of it)
Step 1: L-Glutamate <=> L-Glutamyl-tRNA(Glu). Reaction R05578.
Step 2: L-Glutamyl-tRNA(Glu) <=> (S)-4-Amino-5-oxopentanoate. Reaction R04109 (CFE_1689), as in step 1 of reaction sequence 5.
Step 3: (S)-4-Amino-5-oxopentanoate <=> 5-Aminolevulinate. Reaction R02272 (CFE_1684), as in step 2 of reaction sequence 5.
Step 4: 5-Aminolevulinate <=> Porphobilinogen. Reaction R00036 (CFE_1686), as in step 3 of reaction sequence 5.
Step 5: Porphobilinogen <=> Hydroxymethylbilane. Reaction R00084 (CFE_1688), as in step 4 of reaction sequence 5.
Step 6: Hydroxymethylbilane <=> Uroporphyrinogen III. Reaction R03165 (CFE_1687), as in step 5 of reaction sequence 5.
Step 7: Uroporphyrinogen III <=> Coproporphyrinogen III. Uroporphyrinogen III <=> Coproporphyrinogen III + 4 CO2 (R03197, EC 4.1.1.37). Catalysed by uroporphyrinogen decarboxylase: CFE_0138.
Step 8: Coproporphyrinogen III <=> Protoporphyrinogen IX. Reaction R03220 or R06895.
Step 9: Protoporphyrinogen IX <=> Protoporphyrin. Protoporphyrinogen IX + 3 Oxygen <=> Protoporphyrin + 3 Hydrogen peroxide (R03222, EC 1.3.3.4). Catalysed by protoporphyrinogen/coproporphyrinogen III oxidase: CFE_0140.
Step 10: Protoporphyrin <=> Heme. Protoporphyrin + Fe2+ <=> Heme + 2 H+ (R00310, EC 4.98.1.1). Catalysed by protoporphyrin/coproporphyrin ferrochelatase: CFE_0139.

Reaction sequence 14 (genes listed for only part of it)
Step 1: Ammonia <=> L-Glutamine. ATP + L-Glutamate + Ammonia <=> ADP + Orthophosphate + L-Glutamine (R00253, EC 6.3.1.2). Catalysed by glutamine synthetase: CFE_2273.
Step 2: L-Glutamine <=> Carbamoyl phosphate. 2 ATP + L-Glutamine + HCO3- + H2O <=> 2 ADP + Orthophosphate + L-Glutamate + Carbamoyl phosphate (R00575, EC 6.3.5.5). Catalysed by carbamoyl-phosphate synthase large subunit: CFE_1088, CFE_2607; carbamoyl-phosphate synthase small subunit: CFE_1087, CFE_2608.
Step 3: Carbamoyl phosphate <=> L-Citrulline. Carbamoyl phosphate + L-Ornithine <=> Orthophosphate + L-Citrulline (R01398, EC 2.1.3.3). Catalysed by ornithine carbamoyltransferase: CFE_2606.
Step 4: L-Citrulline <=> N-(L-Arginino)succinate. ATP + L-Citrulline + L-Aspartate <=> AMP + Diphosphate + N-(L-Arginino)succinate (R01954, EC 6.3.4.5). Catalysed by argininosuccinate synthase: CFE_2604.
Step 5: N-(L-Arginino)succinate <=> L-Arginine. N-(L-Arginino)succinate <=> Fumarate + L-Arginine (R01086, EC 4.3.2.1). Catalysed by argininosuccinate lyase: CFE_2603.
Step 6: L-Arginine <=> CO2 + Ammonia. Reaction R13308.

Reaction sequence 15 (genes listed for only part of it)
Step 1: L-Valine <=> 3-Methyl-2-oxobutanoic acid. Reaction R01214 (CFE_0718), as in step 5 of reaction sequence 1.
Step 2: 3-Methyl-2-oxobutanoic acid <=> 2-Dehydropantoate. 5,10-Methylenetetrahydrofolate + 3-Methyl-2-oxobutanoic acid + H2O <=> Tetrahydrofolate + 2-Dehydropantoate (R01226, EC 2.1.2.11). Catalysed by 3-methyl-2-oxobutanoate hydroxymethyltransferase: CFE_0094.
Step 3: 2-Dehydropantoate <=> (R)-Pantoate. Reaction R02472.
Step 4: New starting compound: L-Aspartate <=> beta-Alanine. L-Aspartate <=> beta-Alanine + CO2 (R00489, EC 4.1.1.11). Catalysed by aspartate 1-decarboxylase: CFE_0096.
Step 5: (R)-Pantoate + beta-Alanine <=> Pantothenate. ATP + (R)-Pantoate + beta-Alanine <=> AMP + Diphosphate + Pantothenate (R02473, EC 6.3.2.1). Catalysed by pantoate--beta-alanine ligase: CFE_0095.

Reaction sequence 16
Step 1: Chorismate <=> Prephenate (R01715, EC 5.4.99.5). Catalysed by chorismate mutase: CFE_1257; chorismate mutase: CFE_1237.
Step 2: Prephenate <=> Phenylpyruvate. Prephenate <=> Phenylpyruvate + H2O + CO2 (R01373, EC 4.2.1.51). Catalysed by prephenate dehydratase: CFE_1256.
Step 3: Phenylpyruvate <=> L-Phenylalanine. L-Phenylalanine + 2-Oxoglutarate <=> Phenylpyruvate + L-Glutamate (R00694, EC 2.6.1.1, 2.6.1.9). Catalysed by aspartate aminotransferase: CFE_2127; histidinol-phosphate aminotransferase: CFE_1207.

Further reactions
- 3-Oxo-OPC8-CoA <=> OPC6-CoA. OPC6-CoA + Acetyl-CoA <=> CoA + 3-Oxo-OPC8-CoA (R07891, EC 2.3.1.16). Catalysed by acetyl-CoA acyltransferase: CFE_1050.
- 3-Oxo-OPC6-CoA <=> OPC4-CoA. OPC4-CoA + Acetyl-CoA <=> CoA + 3-Oxo-OPC6-CoA (R07895, EC 2.3.1.16). Catalysed by acetyl-CoA acyltransferase: CFE_1050.
- 3-Oxo-OPC4-CoA <=> (+)-7-Isojasmonic acid CoA. (+)-7-Isojasmonic acid CoA + Acetyl-CoA <=> CoA + 3-Oxo-OPC4-CoA (R07899, EC 2.3.1.16). Catalysed by acetyl-CoA acyltransferase: CFE_1050.
- Acetyl-CoA <=> Acetoacetyl-CoA. 2 Acetyl-CoA <=> CoA + Acetoacetyl-CoA (R00238, EC 2.3.1.16, 2.3.1.9). Catalysed by acetyl-CoA C-acetyltransferase: CFE_1418; acetyl-CoA acyltransferase: CFE_1050.
- trans-Anhydromevalonate 5-phosphate <=> Isopentenyl phosphate. trans-Anhydromevalonate 5-phosphate <=> Isopentenyl phosphate + CO2 (R12895, EC 4.1.1.126). Catalysed by flavin prenyltransferase: CFE_1270.
- 2-Phosphoglycolate <=> Glycolate. 2-Phosphoglycolate + H2O <=> Glycolate + Orthophosphate (R01334, EC 3.1.3.18). Catalysed by phosphoglycolate phosphatase: CFE_0972.
- Glycolate + Oxygen <=> Glyoxylate + Hydrogen peroxide (R00475, EC 1.1.3.15). Catalysed by glycolate dehydrogenase iron-sulfur subunit: CFE_0510.
- Glycine <=> L-Serine. 5,10-Methylenetetrahydrofolate + Glycine + H2O <=> Tetrahydrofolate + L-Serine (R00945, EC 2.1.2.1). Catalysed by glycine hydroxymethyltransferase: CFE_0338.
- Glycine <=> Ammonia. Glycine + Tetrahydrofolate + NAD+ <=> 5,10-Methylenetetrahydrofolate + Ammonia + CO2 + NADH + H+ (R01221, EC 1.4.1.27). Catalysed by glycine cleavage system P protein (glycine dehydrogenase) subunit 1: CFE_0889; glycine cleavage system P protein (glycine dehydrogenase) subunit 2: CFE_0890; dihydrolipoyl dehydrogenase: CFE_2278; glycine cleavage system T protein (aminomethyltransferase): CFE_0887; glycine cleavage system H protein: CFE_0888.
- Demethylmenaquinol <=> Menaquinol. Demethylmenaquinol + S-Adenosyl-L-methionine <=> Menaquinol + S-Adenosyl-L-homocysteine (R09736, EC 2.1.1.163). Catalysed by demethylmenaquinone methyltransferase / 2-methoxy-6-polyprenyl-1,4-benzoquinol methylase: CFE_2600.
- 4-Hydroxybenzoate + all-trans-Polyprenyl diphosphate <=> 4-Hydroxy-3-polyprenylbenzoate. all-trans-Polyprenyl diphosphate + 4-Hydroxybenzoate <=> 4-Hydroxy-3-polyprenylbenzoate + Diphosphate (R05000, EC 2.5.1.39). Catalysed by 4-hydroxybenzoate polyprenyltransferase: CFE_1269.
- 4-Hydroxy-3-polyprenylbenzoate <=> 2-Polyprenylphenol. 2-Polyprenylphenol + CO2 <=> 4-Hydroxy-3-polyprenylbenzoate (R04985, EC 4.1.1.98). Catalysed by 4-hydroxy-3-polyprenylbenzoate decarboxylase: CFE_1268; flavin prenyltransferase: CFE_1270.
- 2-Methoxy-6-all-trans-polyprenyl-1,4-benzoquinol <=> 5-Methoxy-2-methyl-3-(all-trans-polyprenyl)benzene-1,4-diol. S-Adenosyl-L-methionine + 2-Methoxy-6-all-trans-polyprenyl-1,4-benzoquinol <=> S-Adenosyl-L-homocysteine + 5-Methoxy-2-methyl-3-(all-trans-polyprenyl)benzene-1,4-diol (R09737, EC 2.1.1.201). Catalysed by demethylmenaquinone methyltransferase / 2-methoxy-6-polyprenyl-1,4-benzoquinol methylase: CFE_2600.
- D-Fructose 6-phosphate <=> D-Mannose 6-phosphate. D-Mannose 6-phosphate <=> D-Fructose 6-phosphate (R00772, EC 5.3.1.8). Catalysed by mannose-6-phosphate isomerase: CFE_2046.
- D-Mannose 6-phosphate <=> D-Mannose 1-phosphate (R01818, EC 5.4.2.8). Catalysed by mannose-1-phosphate guanylyltransferase / phosphomannomutase: CFE_2112.
- D-Mannose 1-phosphate <=> GDP-mannose. GTP + D-Mannose 1-phosphate <=> Diphosphate + GDP-mannose (R00885, EC 2.7.7.13). Catalysed by mannose-1-phosphate guanylyltransferase: CFE_1243; mannose-1-phosphate guanylyltransferase / phosphomannomutase: CFE_2112.
- Anthraniloyl-CoA <=> 2-Methylquinolin-4-ol. Anthraniloyl-CoA + 2 Malonyl-CoA <=> 2-Methylquinolin-4-ol + 3 CO2 + 3 CoA (R12049, EC 2.3.1.-). Catalysed by acyl carrier protein: CFE_0984.
- Indoleglycerol phosphate <=> Indole. Indoleglycerol phosphate <=> Indole + D-Glyceraldehyde 3-phosphate (R02340, EC 4.2.1.20). Catalysed by tryptophan synthase alpha chain: CFE_1205; tryptophan synthase beta chain: CFE_1204; tryptophan synthase beta chain: CFE_1158.
- Citrate <=> cis-Aconitate. Citrate <=> cis-Aconitate + H2O (R01325, EC 4.2.1.3). Catalysed by aconitate hydratase A / 2-methylisocitrate dehydratase: CFE_0517.
- cis-Aconitate <=> Isocitrate. Isocitrate <=> cis-Aconitate + H2O (R01900, EC 4.2.1.3). Catalysed by aconitate hydratase A / 2-methylisocitrate dehydratase: CFE_0517.
- ADP-glucose <=> Amylose. ADP-glucose + Amylose <=> ADP + Amylose (R02421, EC 2.4.1.21). Catalysed by starch synthase: CFE_0228.
- Fe-coproporphyrin III <=> Heme. Fe-coproporphyrin III + 2 S-Adenosyl-L-methionine <=> Heme + 2 CO2 + 2 5'-Deoxyadenosine + 2 L-Methionine (R12002, EC 1.3.98.6). Catalysed by AdoMet-dependent heme synthase: CFE_1685.
- L-Arogenate <=> L-Phenylalanine. L-Arogenate <=> L-Phenylalanine + H2O + CO2 (R00691, EC 4.2.1.51). Catalysed by prephenate dehydratase: CFE_1256.

This pathway is Biosynthesis of secondary metabolites - Carboxydocella thermautotrophica.
KEGG pathway cthm01110
Class: Pathway map
